phytyl diphosphate biosynthesis in Fusobacterium nucleatum subsp. nucleatum
Subsystem of 76856.6 (emmamglass/PATHGENN), a genome-scale metabolic model of Fusobacterium nucleatum subsp. nucleatum. It holds 3 reactions and 1 gene.
The model file names no subsystems; reactions are grouped by the subsystem or pathway that their identifiers have in BiGG, VMH, KEGG or MetaCyc, so a group may be only a fragment of its pathway.
Identifiers like paa:Paes_0023 are KEGG genes, often of other species, which seem to stand in for this genome's matching genes.

reaction | equation | compartment | EC | gene rule | PMID
rxn24354_c: RXN-7658 | NADPH + H+ + Geranylgeranyl diphosphate ⇌ Dihydrogeranylgeranyl diphosphate + NADP | cytosol | 1.3.1.- | paa:Paes_0023 | -
rxn24355_c: RXN-7659 | NADPH + H+ + Dihydrogeranylgeranyl diphosphate ⇌ NADP + Tetrahydrogeranylgeranyl diphosphate | cytosol | 1.3.1.- | paa:Paes_0023 | -
rxn24356_c: RXN-7660 | Tetrahydrogeranylgeranyl diphosphate + NADPH + H+ ⇌ NADP + Phytyl diphosphate | cytosol | 1.3.1.- | paa:Paes_0023 | -